Cardiolipin Biosynthesis CL(22:5(4Z,7Z,10Z,13Z,16Z)/16:0/20:3(11Z,14Z,17Z)/16:1(9Z)) (SMP0683267)

Organism: Rattus norvegicus
Category: Metabolite Pathway / Metabolic
Propagated by homology from SMP023

Description
Cardiolipin (CL) is an important component of the inner mitochondrial membrane where it constitutes about 20% of the total lipid composition. It is essential for the optimal function of numerous enzymes that are involved in mitochondrial energy metabolism (Wikipedia). Cardiolipin biosynthesis occurs mainly in the mitochondria, but there also exists an alternative synthesis route for CDP-diacylglycerol that takes place in the endoplasmic reticulum. This second route may supplement this pathway. All membrane-localized enzymes are coloured dark green in the image. First, dihydroxyacetone phosphate (or glycerone phosphate) from glycolysis is used by the cytosolic enzyme glycerol-3-phosphate dehydrogenase [NAD(+)] to synthesize sn-glycerol 3-phosphate. Second, the mitochondrial outer membrane enzyme glycerol-3-phosphate acyltransferase esterifies an acyl-group to the sn-1 position of sn-glycerol 3-phosphate to form 1-acyl-sn-glycerol 3-phosphate (lysophosphatidic acid or LPA). Third, the enzyme 1-acyl-sn-glycerol-3-phosphate acyltransferase converts LPA into phosphatidic acid (PA or 1,2-diacyl-sn-glycerol 3-phosphate) by esterifying an acyl-group to the sn-2 position of the glycerol backbone. PA is then transferred to the inner mitochondrial membrane to continue cardiolipin synthesis. Fourth, magnesium-dependent phosphatidate cytidylyltransferase catalyzes the conversion of PA into CDP-diacylglycerol. Fifth, CDP-diacylglycerol--glycerol-3-phosphate 3-phosphatidyltransferase synthesizes phosphatidylglycerophosphate (PGP). Sixth, phosphatidylglycerophosphatase and protein-tyrosine phosphatase dephosphorylates PGP to form phosphatidylglycerol (PG). Last, cardiolipin synthase catalyzes the synthesis of cardiolipin by transferring a phosphatidyl group from a second CDP-diacylglycerol to PG. It requires a divalent metal cation cofactor.

References
PMID 15057822, PMID 22673903, PMID 15489334, PMID 15632090